Lipopolysaccharide biosynthesis in Mycoplasma ovis str. Michigan
Subsystem of KBase model GCF_000508245.1, a genome-scale metabolic model of Mycoplasma ovis str. Michigan. It holds 16 reactions.
The model file names no subsystems; reactions are grouped by the subsystem or pathway that their identifiers have in BiGG, VMH, KEGG or MetaCyc, so a group may be only a fragment of its pathway.

reaction | equation | compartment | EC | gene rule | PMID
(R)-3-Hydroxytetradecanoly-[acyl-carrier-protein]:UDP-N-acetyl-glucosamine 3-O-(3-hydroxytetradecanoyl)transferase | UDP-N-acetylglucosamine + H+ + HMA -> UDP-3-O-(beta-hydroxymyristoyl)-N-acetylglucosamine + ACP | cytosol | 2.3.1.129 | - | -
UDP-3-O-[(3R)-3-hydroxymyristoyl]-N-acetylglucosamine amidohydrolase | H2O + UDP-3-O-(beta-hydroxymyristoyl)-N-acetylglucosamine -> Acetate + UDP-3-O-(beta-hydroxymyristoyl)-D-glucosamine | cytosol | 3.5.1.108 | - | -
(3R)-3-hydroxymyristoyl-[acyl-carrier protein]:UDP-3-O-[(3R)-3-hydroxymyristoyl]-alpha-D-glucosamine N-acetyltransferase | UDP-3-O-(beta-hydroxymyristoyl)-D-glucosamine + HMA -> UDP-2,3-bis(3-hydroxytetradecanoyl)glucosamine + ACP | cytosol | 2.3.1.191 | - | -
UDP-2,3-bis[(3R)-3-hydroxymyristoyl]-alpha-D-glucosamine 2,3-bis[(3R)-3-hydroxymyristoyl]-beta-D-glucosaminyl 1-phosphate phosphohydrolase | H2O + UDP-2,3-bis(3-hydroxytetradecanoyl)glucosamine -> 2 H+ + UMP + Lipid X | cytosol | 3.6.1.54 | - | -
UDP-2,3-bis(3-hydroxytetradecanoyl)glucosamine:2,3-bis-(3-hydroxytetradecanoyl)-alpha-D-glucosaminyl-1-phosphate 2,3-bis(3-hydroxytetradecanoyl)-glucosaminyltransferase | UDP-2,3-bis(3-hydroxytetradecanoyl)glucosamine + Lipid X -> UDP + Lipid A disaccharide | cytosol | 2.4.1.182 | - | -
ATP:2,3,2',3'-tetrakis(3-hydroxytetradecanoyl)-D-glucosaminyl-beta-D-1,6-glucosaminyl-alpha-phosphate 4-O'-phosphotransferase | ATP + Lipid A disaccharide -> ADP + H+ + Lipid IV(A) | cytosol | 2.7.1.130 | - | -
CMP-3-deoxy-D-manno-oct-2-ulosonate:lipid IVA 3-deoxy-D-manno-oct-2-ulosonate transferase | CMP-KDO + Lipid IV(A) -> CMP + H+ + KDO-lipid IV(A) | cytosol | 2.4.99.12 | - | -
CMP-3-deoxy-D-manno-oct-2-ulosonate:(KDO)-lipid IVA 3-deoxy-D-manno-oct-2-ulosonate transferase | CMP-KDO + KDO-lipid IV(A) -> CMP + H+ + kdo2-lipid iva | cytosol | 2.4.99.13 | - | -
Endotoxin Synthesis (lauroyl transferase) | kdo2-lipid iva + Dodecanoyl-ACP -> Lauroyl-KDO2-lipid IV(A) + ACP | cytosol | 2.3.1.-, 2.3.1.241 | - | -
Endotoxin Synthesis (myristoyl transferase) | Lauroyl-KDO2-lipid IV(A) + Myristoyl-ACP -> kdo2-lipid a + ACP | cytosol | 2.3.1.- | - | -
CTP:3-deoxy-D-manno-octulosonate cytidylyltransferase | CTP + KDO -> PPi + H+ + CMP-KDO | cytosol | 2.7.7.38 | - | -
D-glycero-beta-D-manno-heptose-7-phosphate aldose-ketose-isomerase | Sedoheptulose7-phosphate -> D-Glycero-D-manno-heptose7-phosphate | cytosol | 5.3.1.28 | - | -
ATP:D-glycero-beta-D-manno-heptose 7-phosphate 1-phosphotransferase | ATP + D-Glycero-D-manno-heptose7-phosphate -> ADP + H+ + D-Glycero-D-manno-heptose1-7-bisphosphate | cytosol | 2.7.1.167 | - | -
D-glycero-beta-D-manno-heptose 1,7-bisphosphate 7-phosphohydrolase | H2O + D-Glycero-D-manno-heptose1-7-bisphosphate -> Phosphate + D-Glycero-D-manno-heptose1-phosphate | cytosol | 3.1.3.82 | - | -
ATP:D-glycero-beta-D-manno-heptose 1-phosphate adenylyltransferase | ATP + D-Glycero-D-manno-heptose1-phosphate -> PPi + ADP-D-glycero-D-manno-heptose | cytosol | 2.7.7.70 | - | -
ADP-D-glycero-D-manno-heptose 6-epimerase | ADP-D-glycero-D-manno-heptose -> ADP-L-glycero-D-manno-heptose | cytosol | 5.1.3.20 | - | -